One subsystem of 47886.11 (emmamglass/ProbioticsAndWomensHealth), a genome-scale metabolic model of Pseudomonas luteola: 9 reactions and 20 genes.
The model file names no subsystems; reactions are grouped by the subsystem or pathway that their identifiers have in BiGG, VMH, KEGG or MetaCyc, so a group may be only a fragment of its pathway.
Gene identifiers with a prefix, such as sch:Sphch_3450, appear to be sequence matches in KEGG and can belong to other species.

1. ethylene oxide hydrolase, EC 3.3.2.10
   1,2-Ethanediol => Ethylene oxide + H2O  (cytosol)
   Genes: sch:Sphch_3450

2. Chloroacetaldehyde:NAD+ oxidoreductase, EC 1.2.1.-, 1.2.1.3
   2-Chloroethanal + H2O + NAD <=> Chloroacetic acid + NADH + 2 H+  (cytosol)
   Genes: plul:FOB45_07640 or sld:T261_0279 or plul:FOB45_26515

3. Formaldehyde dehydrogenase, EC 1.2.1.46
   H2O + NAD + Formaldehyde <=> NADH + Formate + 2 H+  (cytosol)
   Genes: plul:FOB45_26170 or plul:FOB45_19655 or malk:MalAC0309_0109

4. Reduced Ferredoxin:Acetylene Oxidoreductase (Atp-Hydrolysing), EC 1.18.6.1
   Ethyne + H2O + ATP + H+ + Reducedferredoxin <=> Ethylene + ADP + Phosphate + Oxidizedferredoxin  (cytosol)
   Genes: cew:EKH84_20865 or capr:EQM14_11955

5. cis-1,3-Dichloropropene chlorohydrolase, EC 3.8.1.5
   cis-1,3-Dichloropropene + H2O <=> H+ + Cl- + cis-3-Chloro-2-propene-1-ol  (cytosol)
   Genes: dia:Dtpsy_1592

6. 1,2-Dichloroethane halidohydrolase, EC 3.8.1.5
   Dutch liquid + H2O <=> 2-Chloroethanol + H+ + Cl-  (cytosol)
   Genes: dia:Dtpsy_1592

7. trans-1,3-Dichloropropene chlorohydrolase, EC 3.8.1.5
   trans-1,3-Dichloropropene + H2O <=> trans-3-Chloro-2-propene-1-ol + H+ + Cl-  (cytosol)
   Genes: dia:Dtpsy_1592

8. cis-3-Chloro-2-propene-1-ol:NAD+ oxidoreductase, EC 1.1.1.1
   cis-3-Chloro-2-propene-1-ol + NAD <=> cis-3-Chloroallyl aldehyde + NADH + H+  (cytosol)
   Genes: bal:BACI_c34570 or scu:SCE1572_03395 or plul:FOB45_08430 or ncl:C5F47_08205 or reh:H16_B1699 or plul:FOB45_19980 or paej:H70737_30070 or azm:DM194_14305 or bxe:Bxe_C1266 or pact:CA264_20025

9. rxn06890, EC 1.2.1.3
   H2O + cis-3-Chloroallyl aldehyde => cis-3-Chloroacrylic acid + 3 H+  (cytosol)
   Genes: plul:FOB45_07640 or sld:T261_0279 or plul:FOB45_26515

Genes: bal:BACI_c34570, scu:SCE1572_03395, plul:FOB45_08430, ncl:C5F47_08205, reh:H16_B1699, plul:FOB45_19980, paej:H70737_30070, azm:DM194_14305, bxe:Bxe_C1266, pact:CA264_20025, sch:Sphch_3450, plul:FOB45_07640, sld:T261_0279, plul:FOB45_26515, plul:FOB45_26170, plul:FOB45_19655, malk:MalAC0309_0109, cew:EKH84_20865, capr:EQM14_11955, dia:Dtpsy_1592

Subsystem: Chloroalkane and chloroalkene degradation